One subsystem of Path2Models BMID000000141563, a genome-scale metabolic model of Rhodospirillum centenum (strain ATCC 51521 / SW): 12 reactions and 16 genes.
The model assigns no subsystems; reactions are grouped by the KEGG pathway of their KEGG reaction, so a group may be only a fragment of its pathway. Arrows are two-way because the pipeline did not curate directions.

reaction | equation | compartment | EC | gene rule | PMID
ATP:FMN adenylyltransferase | H(+) + ATP + flavin mononucleotide <-> diphosphate(3-) + FAD | intracellular | 2.7.7.2 | RC1_3582 or MetaCyc_GHCM_3557_MONOMER | -
GTP 7,8-8,9-dihydrolase (diphosphate-forming) | 3 H2O + GTP <-> 2 H(+) + diphosphate(3-) + formate + 2,5-diamino-4-hydroxy-6-(5-phosphonatoribosylamino)pyrimidine(3-) | intracellular | 3.5.4.25 | RC1_1338 or RC1_2933 or MetaCyc_GHCM_1319_MONOMER or MetaCyc_GHCM_2909_MONOMER | -
2,5-Diamino-6-hydroxy-4-(5-phosphoribosylamino)-pyrimidine 2-aminohydrolase | H(+) + H2O + 2,5-diamino-4-hydroxy-6-(5-phosphonatoribosylamino)pyrimidine(3-) <-> NH4(+) + 5-amino-6-(5-phospho-D-ribosylamino)uracil | intracellular | 3.5.4.26 | RC1_1340 or MetaCyc_GHCM_1321_MONOMER | -
5-amino-6-(5-phosphoribitylamino)uracil:NADP+ 1'-oxidoreductase | H(+) + 5-amino-6-(5-phospho-D-ribosylamino)uracil + NADPH <-> 5-amino-6-(5-phospho-D-ribitylamino)uracil + NADP(+) | intracellular | 1.1.1.193 | RC1_1340 or RC1_3146 or MetaCyc_GHCM_1321_MONOMER or MetaCyc_GHCM_3121_MONOMER | -
R07280 | 5-amino-6-(D-ribitylamino)uracil + phosphate <-> 5-amino-6-(5-phospho-D-ribitylamino)uracil + H2O | intracellular | 3.1.3.- | - | -
D-ribulose 5-phosphate formate-lyase (L-3,4-dihydroxybutan-2-one 4-phosphate-forming) | H(+) + 1-deoxy-L-glycero-tetrulose 4-phosphate + formate <-> D-ribulose 5-phosphate(2-) | intracellular | 4.1.99.12 | RC1_1338 or RC1_2933 or MetaCyc_GHCM_1319_MONOMER | -
riboflavin-5-phosphate phosphohydrolase (acid optimum) | H2O + flavin mononucleotide <-> riboflavin + phosphate | intracellular | 3.1.3.-, 3.1.3.2 | RC1_3177 | -
ATP:riboflavin 5'-phosphotransferase | H(+) + flavin mononucleotide + ADP <-> riboflavin + ATP | intracellular | 2.7.1.26 | RC1_3582 or MetaCyc_GHCM_3557_MONOMER | -
6,7-Dimethyl-8-(1-D-ribityl)lumazine:6,7-dimethyl-8-(1-D-ribityl)lumazine 2,3-butanediyltransferase | H(+) + riboflavin + 5-amino-6-(D-ribitylamino)uracil <-> H(+) + 2 6,7-dimethyl-8-(1-D-ribityl)lumazine | intracellular | 2.5.1.9 | RC1_1339 or MetaCyc_GHCM_1320_MONOMER | -
5-amino-6-(D-ribitylamino)uracil butanedionetransferase | H(+) + 6,7-dimethyl-8-(1-D-ribityl)lumazine + 2 H2O + phosphate <-> H(+) + 1-deoxy-L-glycero-tetrulose 4-phosphate + 5-amino-6-(D-ribitylamino)uracil | intracellular | 2.5.1.78, 2.5.1.9 | RC1_1337 or MetaCyc_GHCM_1318_MONOMER | -
CTP:riboflavin 5'-phosphotransferase | H(+) + CDP + flavin mononucleotide <-> riboflavin + CTP(3-) | intracellular | 2.7.1.161 | RC1_3582 | -
R09083 | 5,6-dimethylbenzimidazole + H2O + D-erythrose 4-phosphate(2-) <-> FMNH2 + dioxygen | intracellular | 1.14.99.40 | RC1_3717 | -

Subsystem: Riboflavin metabolism